# Cardiolipin Biosynthesis CL(10:0/14:0/22:0/26:1(11Z)) (PW004236)

Organism: Saccharomyces cerevisiae S288C
Source: YMDB

## Proteins
Probable 1-acyl-sn-glycerol-3-phosphate acyltransferase (SLC1, YDL052C, P33333); Glycerol-3-phosphate O-acyltransferase 1 (GPT1, YBL011W, P32784); Glycerol-3-phosphate O-acyltransferase 2 (GPT2, YKR067W, P36148); Lysophospholipid acyltransferase (ALE1, YOR175C, Q08548); CDP-diacylglycerol--glycerol-3-phosphate 3-phosphatidyltransferase (PGS1, YCL004W, P25578); Phosphatidate cytidylyltransferase (CDS1, YBR029C, P38221); Cardiolipin synthase (CRD1, YDL142C, Q07560); Lipase 5 (TGL5, YOR081C, Q12043); Lipase 4 (TGL4, YKR089C, P36165); Phosphatidylglycerophosphatase GEP4, mitochondrial (GEP4, YHR100C, P38812); Taz1p (N1NWI7); Cld1p (N1P9W4); Mitochondrial distribution and morphology protein 35 (MDM35, YKL053C-A, O60200); Mitochondrial distribution and morphology protein 10 (MDM10, YAL010C, P18409); Maintenance of mitochondrial morphology protein 1 (MMM1, YLL006W, P41800); Mitochondrial distribution and morphology protein 34 (MDM34, YGL219C, P53083); Phosphatidate cytidylyltransferase, mitochondrial (TAM41, YGR046W, P53230); Protein UPS1, mitochondrial (UPS1, YLR193C, Q05776); Lysophosphatidic acid:oleoyl-CoA acyltransferase 1 (LOA1, YPR139C, Q06508); Mitochondrial distribution and morphology protein 12 (MDM12, YOL009C, Q92328)

## Metabolites
Coenzyme A; Glycerol 3-phosphate; Pyrophosphate; LPA(16:0/0:0); Cytidine triphosphate; Palmityl-CoA; Dihydroxyacetone phosphate; Cytidine monophosphate; NADPH; NADP; hexadec-2-enoyl-CoA; palmitoyl-CoA; hydron; water; phosphate; PA(16:0/16:1(9Z)); CL(10:0/14:0/22:0/26:1(11Z)); 1-MLCL(0:0/10:0/14:0/22:0); 2-MLCL(10:0/14:0/22:0/0:0); CDP-DG(10:0/14:0); CDP-DG(22:0/26:1(11Z)); PA(10:0/14:0); PGP(16:0/16:0); PG(16:0/16:0); Glycerone phosphate

## Reactions of these enzymes among the pathway's metabolites
1. PA(10:0/14:0) + Hydrogen Ion + Cytidine triphosphate => Pyrophosphate + CDP-DG(10:0/14:0); enzyme: Phosphatidate cytidylyltransferase (CDS1), Phosphatidate cytidylyltransferase, mitochondrial (TAM41)
2. CDP-DG(10:0/14:0) + Glycerol 3-phosphate => PGP(16:0/16:0) + Hydrogen Ion + Cytidine monophosphate; enzyme: CDP-diacylglycerol--glycerol-3-phosphate 3-phosphatidyltransferase (PGS1)
3. PGP(16:0/16:0) + water => phosphate + PG(16:0/16:0); enzyme: Phosphatidylglycerophosphatase GEP4, mitochondrial (GEP4)
4. PG(16:0/16:0) + CDP-DG(22:0/26:1(11Z)) => Cytidine monophosphate + Hydrogen Ion + CL(10:0/14:0/22:0/26:1(11Z)); enzyme: Cardiolipin synthase (CRD1)
5. CL(10:0/14:0/22:0/26:1(11Z)) => 1-MLCL(0:0/10:0/14:0/22:0); enzyme: Cld1p (N1P9W4)
6. 2-MLCL(10:0/14:0/22:0/0:0) => CL(10:0/14:0/22:0/26:1(11Z)); enzyme: Taz1p (N1NWI7)